A KEGG organism pathway
Organism: Rhizobium sp. AB2/73 (Prokaryotes > Bacteria > Alphaproteobacteria > Rhizobium)
Derived from the reference map by orthology, which does not show that the pathway is active here.

[Reaction sequence 1 (genes listed for only part of it)]
1) Formaldehyde => Glycerone. Reaction R01440. No gene is listed for this step.
2) Glycerone => Glycerone phosphate. Reaction R01011. No gene is listed for this step.
3) Glycerone phosphate <=> D-Fructose 1,6-bisphosphate. D-Fructose 1,6-bisphosphate <=> Glycerone phosphate + D-Glyceraldehyde 3-phosphate (R01068, EC 4.1.2.13). Catalysed by fructose-bisphosphate aldolase, class I: I8E17_12730; fructose-bisphosphate aldolase, class II: I8E17_23665.
4) D-Fructose 1,6-bisphosphate => D-Fructose 6-phosphate. D-Fructose 1,6-bisphosphate + H2O <=> D-Fructose 6-phosphate + Orthophosphate (R00762, EC 3.1.3.11). Catalysed by fructose-1,6-bisphosphatase I: I8E17_27765.

[Further reactions]
- Glycine => L-Serine. 5,10-Methylenetetrahydrofolate + Glycine + H2O <=> Tetrahydrofolate + L-Serine (R00945, EC 2.1.2.1). Catalysed by glycine hydroxymethyltransferase: I8E17_04520.
- D-Glycerate => 2-Phospho-D-glycerate. D-Glycerate + ATP <=> 2-Phospho-D-glycerate + ADP (R08572, EC 2.7.1.165). Catalysed by glycerate 2-kinase: I8E17_12310, I8E17_26350.
- 2-Phospho-D-glycerate <=> Phosphoenolpyruvate. 2-Phospho-D-glycerate <=> Phosphoenolpyruvate + H2O (R00658, EC 4.2.1.11). Catalysed by enolase 1/2/3: eno (I8E17_07025).
- Oxaloacetate => (S)-Malate. (S)-Malate + NAD+ <=> Oxaloacetate + NADH + H+ (R00342, EC 1.1.1.37). Catalysed by malate dehydrogenase: mdh (I8E17_14875).
- (2R)-3-Sulfolactate => 3-Sulfopyruvate. (2R)-3-Sulfolactate + NAD+ <=> 3-Sulfopyruvate + NADH + H+ (R07136, EC 1.1.1.37). Catalysed by malate dehydrogenase: mdh.
- L-Serine => 5,10-Methylenetetrahydromethanopterin. L-Serine + 5,6,7,8-Tetrahydromethanopterin <=> 5,10-Methylenetetrahydromethanopterin + Glycine + H2O (R09099, EC 2.1.2.1). Catalysed by glycine hydroxymethyltransferase: I8E17_04520.
- Formate => CO2. Formate + NAD+ <=> H+ + CO2 + NADH (R00519, EC 1.17.1.9). Catalysed by formate dehydrogenase major subunit: fdhF (I8E17_14670); formate dehydrogenase iron-sulfur subunit: I8E17_14675; formate dehydrogenase subunit delta: I8E17_14660; formate dehydrogenase subunit gamma: I8E17_14680.
- Formaldehyde <=> S-(Hydroxymethyl)glutathione. Glutathione + Formaldehyde <=> S-(Hydroxymethyl)glutathione (R06982, EC 4.4.1.22). Catalysed by S-(hydroxymethyl)glutathione synthase: gfa (I8E17_32135).
- S-(Hydroxymethyl)glutathione => S-Formylglutathione. S-(Hydroxymethyl)glutathione + NAD+ <=> S-Formylglutathione + NADH + H+ (R06983, EC 1.1.1.284). Catalysed by S-(hydroxymethyl)glutathione dehydrogenase / alcohol dehydrogenase: I8E17_08000, I8E17_32125.
- S-Formylglutathione => Formate. S-Formylglutathione + H2O <=> Formate + Glutathione (R00527, EC 3.1.2.12). Catalysed by S-formylglutathione hydrolase: fghA (I8E17_08010), fghA (I8E17_32130).
- Methylamine => N-Methyl-L-glutamate. Methylamine + L-Glutamate <=> Ammonia + N-Methyl-L-glutamate (R01586, EC 2.1.1.21). Catalysed by methylamine---glutamate N-methyltransferase subunit A: I8E17_30525; methylamine---glutamate N-methyltransferase subunit B: I8E17_30530; methylamine---glutamate N-methyltransferase subunit C: I8E17_30535.
- Trimethylamine => Trimethylamine N-oxide. Trimethylamine + NADPH + H+ + Oxygen <=> Trimethylamine N-oxide + NADP+ + H2O (R05623, EC 1.14.13.148). Catalysed by trimethylamine monooxygenase: I8E17_30575.
- Trimethylamine N-oxide => Dimethylamine. Trimethylamine N-oxide <=> Dimethylamine + Formaldehyde (R02512, EC 4.1.2.32). Catalysed by trimethylamine-oxide aldolase: I8E17_30585.

[Compounds on the reference map, across all species]
CO2; Pyruvate; Acetyl-CoA; Acetate; Oxaloacetate; Glycine; Glyoxylate; Formate; L-Serine; Formaldehyde; Phosphoenolpyruvate; L-Tyrosine; D-Fructose 6-phosphate; Tetrahydrofolate; Glycerone phosphate; D-Glyceraldehyde 3-phosphate; Methanol; 5,10-Methylenetetrahydrofolate; (S)-Malate; Hydroxypyruvate; Glycerone; 3-Phospho-D-glycerate; D-Ribulose 5-phosphate; Methylamine; Acetyl phosphate; D-Xylulose 5-phosphate; CO; D-Glycerate; 2-Oxoadipate; D-Fructose 1,6-bisphosphate; Tyramine; Dimethylamine; Trimethylamine; Sulfoacetaldehyde; 2-Phospho-D-glycerate; Methanofuran; Coenzyme F420; Formylmethanofuran; O-Phospho-L-serine; S-Formylglutathione; N-Methyl-L-glutamate; Reduced coenzyme F420; Trimethylamine N-oxide; 5,6,7,8-Tetrahydromethanopterin; 5-Formyl-5,6,7,8-tetrahydromethanopterin; Methane; 3-Phosphonooxypyruvate; Coenzyme M; 2-(Methylthio)ethanesulfonate; 5,10-Methenyltetrahydromethanopterin; L-Malyl-CoA; 5,10-Methylenetetrahydromethanopterin; 5-Methyl-5,6,7,8-tetrahydromethanopterin; Coenzyme B; 5-Amino-6-(1-D-ribitylamino)uracil; Coenzyme M 7-mercaptoheptanoylthreonine-phosphate heterodisulfide; 3-Sulfopyruvate; D-arabino-Hex-3-ulose 6-phosphate; (2R)-O-Phospho-3-sulfolactate; (2R)-3-Sulfolactate; S-(Hydroxymethyl)glutathione; (R)-(Homo)2-citrate; 2-Oxopimelate; 2-Oxosuberate; 7-Oxoheptanoic acid; 7-Mercaptoheptanoic acid; 7-Mercaptoheptanoylthreonine; (-)-threo-Iso(homo)2-citrate; (R)-(Homo)3-citrate; (-)-threo-Iso(homo)3-citrate; 5-Methyl-H4SPT; Tetrahydrosarcinapterin; Coenzyme F420-3; Coenzyme F420-1; Coenzyme F420-0; 7,8-Didemethyl-8-hydroxy-5-deazariboflavin; (2S)-Lactyl-2-diphospho-5'-guanosine; (2S)-2-Phospholactate; cis-(Homo)2-aconitate; cis-(Homo)3-aconitate; gamma-Glutamyltyramine; (5-Formylfuran-3-yl)methyl phosphate; [5-(Aminomethyl)furan-3-yl]methyl phosphate; [5-(Aminomethyl)furan-3-yl]methyl diphosphate; (4-{4-[2-(gamma-L-Glutamylamino)ethyl]phenoxymethyl}furan-2-yl)methanamine; 5-Amino-5-(4-hydroxybenzyl)-6-(D-ribitylimino)-5,6-dihydrouracil; Dehydro coenzyme F420-0; Enolpyruvoyl-2-diphospho-5'-guanosine

This pathway is Methane metabolism - Rhizobium sp. AB2/73.
KEGG pathway rhib00680
Class: Metabolism > Energy metabolism

Methane is metabolized principally by methanotrophs and methanogens in the global carbon cycle. Methanotrophs consume methane as the only source of carbon, while methanogens produce methane as a metabolic byproduct. Methylotrophs, which are microorganisms that can obtain energy for growth by oxidizing one-carbon compounds, such as methanol and methane, are situated between methanotrophs and methanogens. Methanogens can obtain energy for growth by converting a limited number of substrates to methane under anaerobic conditions. Three types of methanogenic pathways are known: CO2 to methane, methanol to methane, and acetate to methane. Methanogens use 2-mercaptoethanesulfonate (CoM; coenzyme M) as the terminal methyl carrier in methanogenesis and have four enzymes for CoM biosynthesis. Coenzyme B-Coenzyme M heterodisulfide reductase (Hdr), requiring for the final reaction steps of methanogenic pathway, is divided into two types: cytoplasmic HdrABC in most methanogens and membrane-bound HdrED in Methanosarcina species. In methanotrophs and methyltrophs methane is oxidized to form formaldehyde, which is at the diverging point for further oxidation to CO2 for energy source and assimilation for biosynthesis. There are three pathways that convert formaldehyde to C2 or C3 compounds: serine pathway, ribulose monophosphate pathway, and xylulose monophosphate pathway. The first two pathways are found in prokaryotes and the third is found in yeast. As a special case of methylotrophs, various amines can be used as carbon sources in trimethylamine metabolism.

[Modules complete in this genome]
- Serine biosynthesis, glycerate-3P => serine (M00020)

[Related pathways]
- Glycolysis / Gluconeogenesis; Pentose phosphate pathway; Glycine, serine and threonine metabolism; Lysine biosynthesis; Glyoxylate and dicarboxylate metabolism; Other carbon fixation pathways; Riboflavin metabolism; Folate biosynthesis; Nitrogen metabolism; Sulfur metabolism
